# Cardiolipin Biosynthesis CL(8:0/12:0/i-13:0/i-22:0) (SMP0668365)

Organism: Rattus norvegicus
Category: Metabolite Pathway / Metabolic
Propagated by homology from SMP0227367

## Description
Cardiolipin (CL) is an important component of the inner mitochondrial membrane where it constitutes about 20% of the total lipid composition. It is essential for the optimal function of numerous enzymes that are involved in mitochondrial energy metabolism (Wikipedia). Cardiolipin biosynthesis occurs mainly in the mitochondria, but there also exists an alternative synthesis route for CDP-diacylglycerol that takes place in the endoplasmic reticulum. This second route may supplement this pathway. All membrane-localized enzymes are coloured dark green in the image. First, dihydroxyacetone phosphate (or glycerone phosphate) from glycolysis is used by the cytosolic enzyme glycerol-3-phosphate dehydrogenase [NAD(+)] to synthesize sn-glycerol 3-phosphate. Second, the mitochondrial outer membrane enzyme glycerol-3-phosphate acyltransferase esterifies an acyl-group to the sn-1 position of sn-glycerol 3-phosphate to form 1-acyl-sn-glycerol 3-phosphate (lysophosphatidic acid or LPA). Third, the enzyme 1-acyl-sn-glycerol-3-phosphate acyltransferase converts LPA into phosphatidic acid (PA or 1,2-diacyl-sn-glycerol 3-phosphate) by esterifying an acyl-group to the sn-2 position of the glycerol backbone. PA is then transferred to the inner mitochondrial membrane to continue cardiolipin synthesis. Fourth, magnesium-dependent phosphatidate cytidylyltransferase catalyzes the conversion of PA into CDP-diacylglycerol. Fifth, CDP-diacylglycerol--glycerol-3-phosphate 3-phosphatidyltransferase synthesizes phosphatidylglycerophosphate (PGP). Sixth, phosphatidylglycerophosphatase and protein-tyrosine phosphatase dephosphorylates PGP to form phosphatidylglycerol (PG). Last, cardiolipin synthase catalyzes the synthesis of cardiolipin by transferring a phosphatidyl group from a second CDP-diacylglycerol to PG. It requires a divalent metal cation cofactor.

## References
PMID 15057822, PMID 22673903, PMID 15489334, PMID 15632090